Chloroalkane and chloroalkene degradation in an organism or community that the file does not name
Subsystem of target_model_Cluster05_otherks_nrps_t1pks (kaist-sbml/gem), a genome-scale metabolic model of an organism or community that the file does not name. It holds 3 reactions and 1 gene.

reaction | equation | compartment | EC | gene rule | PMID
R05368: cis-1,3-Dichloropropene chlorohydrolase | H2O + cis-1,3-Dichloropropene <=> cis-3-Chloro-2-propene-1-ol + Chloride + H+ | cytoplasm | - | SAP1_RS24755 | -
R05367: trans-1,3-Dichloropropene chlorohydrolase | 1,3-Dichloropropene + H2O <=> H+ + trans-3-Chloro-2-propene-1-ol + Chloride | cytoplasm | - | SAP1_RS24755 | -
R05284: 1,2-Dichloroethane halidohydrolase | H2O + 1,2-Dichloroethane <=> 2-Chloroethanol + H+ + Chloride | cytoplasm | - | SAP1_RS24755 | -